One subsystem of AGORA2 Streptococcus pneumoniae GA05248, a genome-scale metabolic model of Streptococcus pneumoniae GA05248, version 2.01: 11 reactions and 9 genes.

1. adenylsuccinate lyase, EC 4.3.2.2
   N6-(1,2-Dicarboxyethyl)-AMP <-> AMP + Fumarate  (cytosol)
   Genes: CN49_RS03470

2. adenylosuccinate lyase, EC 4.3.2.2
   (S)-2-[5-Amino-1-(5-phospho-D-ribosyl)imidazole-4-carboxamido]succinate <-> 5-Amino-1-(5-Phospho-D-ribosyl)imidazole-4-carboxamide + Fumarate  (cytosol)
   Genes: CN49_RS03470

3. Phosphoribosylaminoimidazolecarboxamide Formyltransferase, EC 2.1.2.3
   10-Formyltetrahydrofolate + 5-Amino-1-(5-Phospho-D-ribosyl)imidazole-4-carboxamide <-> 5-Formamido-1-(5-phospho-D-ribosyl)imidazole-4-carboxamide + 5,6,7,8-Tetrahydrofolate  (cytosol)
   Genes: 760749.3.39_12.peg

4. IMP Cyclohydrolase, EC 2.1.2.3, 3.5.4.10
   H2O + IMP <-> 5-Formamido-1-(5-phospho-D-ribosyl)imidazole-4-carboxamide  (cytosol)
   Genes: 760749.3.39_12.peg

5. Glutamine Phosphoribosyldiphosphate Amidotransferase, EC 2.4.2.14
   L-glutamine + H2O + 5-Phospho-alpha-D-ribose 1-diphosphate -> L-glutamate + Diphosphate + 5-Phospho-beta-D-ribosylamine  (cytosol)
   Genes: 760749.3.35.peg

6. phosphoribosylglycinamide synthetase, EC 6.3.4.13
   ATP + Glycine + 5-Phospho-beta-D-ribosylamine -> ADP + N1-(5-Phospho-D-ribosyl)glycinamide + H+ + phosphate  (cytosol)
   Genes: 760749.3.40.peg

7. phosphoribosylglycinamide formyltransferase, irreversible, EC 2.1.2.2
   10-Formyltetrahydrofolate + N1-(5-Phospho-D-ribosyl)glycinamide -> N2-Formyl-N1-(5-phospho-D-ribosyl)glycinamide + H+ + 5,6,7,8-Tetrahydrofolate  (cytosol)
   Genes: 760749.3.37_3.peg

8. Phosphoribosylformylglycinamidine Synthase, EC 6.3.5.3
   ATP + N2-Formyl-N1-(5-phospho-D-ribosyl)glycinamide + L-glutamine + H2O -> ADP + 2-(Formamido)-N1-(5-phospho-D-ribosyl)acetamidine + L-glutamate + H+ + phosphate  (cytosol)
   Genes: 760749.3.34_5_6.peg or 760749.3.34_5_6.peg

9. phosphoribosylaminoimidazole synthase, EC 6.3.3.1
   ATP + 2-(Formamido)-N1-(5-phospho-D-ribosyl)acetamidine -> ADP + 5-amino-1-(5-phospho-D-ribosyl)imidazole + 2 H+ + phosphate  (cytosol)
   Genes: 760749.3.36_8.peg

10. Phosphoribosylaminoimidazole carboxylase, EC 4.1.1.21
   5-amino-1-(5-phospho-D-ribosyl)imidazole + ATP + Bicarbonate -> 5-amino-1-(5-phospho-D-ribosyl)imidazole-4-carboxylate + ADP + H+ + phosphate  (cytosol)
   Genes: 760749.3.43_9.peg

11. phosphoribosylaminoimidazolesuccinocarboxamide synthase, EC 6.3.2.6
   5-amino-1-(5-phospho-D-ribosyl)imidazole-4-carboxylate + L-aspartate + ATP -> (S)-2-[5-Amino-1-(5-phospho-D-ribosyl)imidazole-4-carboxamido]succinate + ADP + H+ + phosphate  (cytosol)
   Genes: 760749.3.33_10.peg

Genes: CN49_RS03470, 760749.3.39_12.peg, 760749.3.43_9.peg, 760749.3.37_3.peg, 760749.3.35.peg, 760749.3.40.peg, 760749.3.36_8.peg, 760749.3.33_10.peg, 760749.3.34_5_6.peg

Subsystem: Purine synthesis